# Cardiolipin Biosynthesis CL(22:6(4Z,7Z,10Z,13Z,16Z,19Z)/14:0/22:5(7Z,10Z,13Z,16Z,19Z)/20:5(5Z,8Z,11Z,14Z,17Z)) (SMP0308838)

Organism: Mus musculus
Category: Metabolite Pathway / Metabolic

## Reactions among these elements
1. Dihydroxyacetone phosphate + NADH => Glycerol 3-phosphate + NAD; enzyme: Glycerol-3-phosphate dehydrogenase [NAD(+)], cytoplasmic (Gpd1)
2. Docosahexaenoyl-CoA + Glycerol 3-phosphate => Coenzyme A + LysoPA(22:6(4Z,7Z,10Z,13Z,16Z,19Z)/0:0); enzyme: Glycerol-3-phosphate acyltransferase (Gpam)

## Proteins
Glycerol-3-phosphate dehydrogenase [NAD(+)], cytoplasmic (Gpd1, P13707); Glycerol-3-phosphate dehydrogenase [NAD(+)], cytoplasmic (Gpd1, Q5DTS5); 1-Acyl-sn-glycerol-3-phosphate acyltransferase epsilon (Agpat5, Q9D1E8); 1-acyl-sn-glycerol-3-phosphate acyltransferase epsilon (Agpat5, Q8CGN6); Phosphatidate cytidylyltransferase 2 (Cds2, Q99L43); Phosphatidate cytidylyltransferase 2 (Cds2, Q6NSU1); CDP-diacylglycerol--glycerol-3-phosphate 3-phosphatidyltransferase, mitochondrial (Pgs1, Q8BHF7); CDP-diacylglycerol--glycerol-3-phosphate 3-phosphatidyltransferase, mitochondrial (Pgs1, Q8R4R7); Phosphatidylglycerophosphatase and protein-tyrosine phosphatase 1 (Ptpmt1, Q66GT5); Phosphatidylglycerophosphatase and protein-tyrosine phosphatase 1 (Ptpmt1, Q9D622); Glycerol-3-phosphate acyltransferase; Cardiolipin synthase

## Genes in the diagram
Gpam, Crls1

## Metabolites
Coenzyme A; Cytidine monophosphate; Cytidine triphosphate; Dihydroxyacetone phosphate; Docosahexaenoyl-CoA; Glycerol 3-phosphate; Hydrogen Ion; LysoPA(22:6(4Z,7Z,10Z,13Z,16Z,19Z)/0:0); NAD; NADH; PA(22:6(4Z,7Z,10Z,13Z,16Z,19Z)/14:0); PG(16:0/16:0); Phosphate; Pyrophosphate; Tetradecanoyl-CoA ; Water

## Summary
Cardiolipin (CL) is an important component of the inner mitochondrial membrane where it constitutes about 20% of the total lipid composition. It is essential for the optimal function of numerous enzymes that are involved in mitochondrial energy metabolism (Wikipedia). Cardiolipin biosynthesis occurs mainly in the mitochondria, but there also exists an alternative synthesis route for CDP-diacylglycerol that takes place in the endoplasmic reticulum. This second route may supplement this pathway. All membrane-localized enzymes are coloured dark green in the image. First, dihydroxyacetone phosphate (or glycerone phosphate) from glycolysis is used by the cytosolic enzyme glycerol-3-phosphate dehydrogenase [NAD(+)] to synthesize sn-glycerol 3-phosphate. Second, the mitochondrial outer membrane enzyme glycerol-3-phosphate acyltransferase esterifies an acyl-group to the sn-1 position of sn-glycerol 3-phosphate to form 1-acyl-sn-glycerol 3-phosphate (lysophosphatidic acid or LPA). Third, the enzyme 1-acyl-sn-glycerol-3-phosphate acyltransferase converts LPA into phosphatidic acid (PA or 1,2-diacyl-sn-glycerol 3-phosphate) by esterifying an acyl-group to the sn-2 position of the glycerol backbone. PA is then transferred to the inner mitochondrial membrane to continue cardiolipin synthesis. Fourth, magnesium-dependent phosphatidate cytidylyltransferase catalyzes the conversion of PA into CDP-diacylglycerol. Fifth, CDP-diacylglycerol--glycerol-3-phosphate 3-phosphatidyltransferase synthesizes phosphatidylglycerophosphate (PGP). Sixth, phosphatidylglycerophosphatase and protein-tyrosine phosphatase dephosphorylates PGP to form phosphatidylglycerol (PG). Last, cardiolipin synthase catalyzes the synthesis of cardiolipin by transferring a phosphatidyl group from a second CDP-diacylglycerol to PG. It requires a divalent metal cation cofactor.

## References
PMID 3027100, PMID 3755721, PMID 3015943, PMID 1721057, PMID 16682971, PMID 16141072